Alcanivorax-pacificus (paromita98/RECONSTRUCTION-OF-GENOME-SCALE-METABOLIC-MODEL): FUCDEGRA-NP
Organism: Isoalcanivorax pacificus
8 reactions and 1 gene.

1. 1,2-Ethanediol:NAD+ oxidoreductase (rxn01305_c0), EC 1.1.1.77
   NAD + 1,2-Ethanediol ⇌ H+ + NADH + Glycolaldehyde  (cytosol)
   KEGG R01781; MetaNetX MNXR107167

2. Propane-1,2-diol:NAD+ oxidoreductase (rxn01615_c0), EC 1.1.1.77
   NAD + 1,2-Propanediol ⇌ H+ + NADH + L-Lactaldehyde  (cytosol)
   KEGG R02257; MetaNetX MNXR107413

3. (S)-Propane-1,2-diol:NAD+ oxidoreductase (rxn15317_c0), EC 1.1.1.77
   NAD + (2S)-propane-1,2-diol ⇌ H+ + NADH + L-Lactaldehyde  (cytosol)

4. (R)-Propane-1,2-diol:NAD+ oxidoreductase (rxn02209_c0), EC 1.1.1.77
   NAD + (R)-1,2-Propanediol ⇌ H+ + NADH + D-Lactaldehyde  (cytosol)
   KEGG R03080; MetaNetX MNXR95713

5. L-Rhamnofuranose:NAD+ 1-oxidoreductase (rxn02770_c0), EC 1.1.1.173
   NAD + L-Rhamnofuranose ⇌ H+ + NADH + L-Rhamno-1,4-lactone  (cytosol)
   Genes: NZ_CP004387_1_1285207_1285965
   KEGG R03942; MetaNetX MNXR108543

6. L-rhamno-1,4-lactone lactonohydrolase (rxn02675_c0), EC 3.1.1.65
   H2O + L-Rhamno-1,4-lactone ⇌ H+ + L-Rhamnonate  (cytosol)
   KEGG R03772; MetaNetX MNXR108414

7. L-fucose:NAD+ 1-oxidoreductase (rxn14044_c0), EC 1.1.1.173
   NAD + L-Fucose ⇌ H+ + NADH + L-Fucono-1,5-lactone  (cytosol)
   Genes: NZ_CP004387_1_1285207_1285965
   KEGG R08926; MetaNetX MNXR112417

8. L-fuconolactone hydrolase (rxn90010_c0), EC 3.1.1.65
   H2O + L-Fucono-1,5-lactone → H+ + L-Fuconate  (cytosol)